AGORA2 Escherichia coli IAI39: Peptide metabolism
Organism: Escherichia coli IAI39
18 reactions and 9 genes.

reaction | equation | compartment | EC | gene rule | PMID
ALAASP1c: Hydrolysis of L-alanyl-L-aspartate | L-alanyl-L-aspartate + H2O <-> L-alanine + L-aspartate | cytosol | 3.4.11.23 | (YP_002406216.1 or ECIAI39_0170) or ECIAI39_4733 or ECIAI39_2530 or ECIAI39_2215 or ECIAI39_0414 or ECIAI39_0805 or ECIAI39_2724 or (ECIAI39_4802 or ECIAI39_0805) | -
ALAGLN1c: Hydrolysis of L-alanyl-L-glutamine | L-alanyl-L-glutamine + H2O <-> L-alanine + L-glutamine | cytosol | 3.4.11.23 | (ECIAI39_0170 or YP_002406216.1) or ECIAI39_4733 or ECIAI39_2530 or ECIAI39_2215 or ECIAI39_0414 or ECIAI39_0805 or ECIAI39_2724 or (ECIAI39_0805 or ECIAI39_4802) | -
ALAGLU1c: Hydrolysis of L-alanyl-L-glutamate | L-alanyl-L-glutamate + H2O <-> L-alanine + L-glutamate | cytosol | 3.4.11.23 | (YP_002406216.1 or ECIAI39_0170) or ECIAI39_4733 or ECIAI39_2530 or ECIAI39_2215 or ECIAI39_0414 or ECIAI39_0805 or ECIAI39_2724 or (ECIAI39_4802 or ECIAI39_0805) | -
ALAGLY1c: Hydrolysis of L-alanylglycine | L-alanylglycine + H2O <-> L-alanine + Glycine | cytosol | 3.4.11.23 | (ECIAI39_0170 or YP_002406216.1) or ECIAI39_4733 or ECIAI39_2530 or ECIAI39_2215 or ECIAI39_0414 or ECIAI39_0805 or ECIAI39_2724 or (ECIAI39_0805 or ECIAI39_4802) | -
ALAHIS1c: Hydrolysis of L-alanyl-L-histidine | L-alanyl-L-histidine + H2O <-> L-alanine + L-histidine | cytosol | 3.4.11.23 | (ECIAI39_0170 or YP_002406216.1) or ECIAI39_4733 or ECIAI39_2530 or ECIAI39_2215 or ECIAI39_0414 or ECIAI39_0805 or ECIAI39_2724 or (ECIAI39_0805 or ECIAI39_4802) | -
ALALEU1c: Hydrolysis of L-alanyl-L-leucine | L-alanyl-L-leucine + H2O <-> L-alanine + L-leucine | cytosol | 3.4.11.23 | (YP_002406216.1 or ECIAI39_0170) or ECIAI39_4733 or ECIAI39_2530 or ECIAI39_2215 or ECIAI39_0414 or ECIAI39_0805 or ECIAI39_2724 or (ECIAI39_4802 or ECIAI39_0805) | -
ALATHR1c: Hydrolysis of L-alanyl-L-threonine | L-alanyl-L-threonine + H2O <-> L-alanine + L-threonine | cytosol | 3.4.11.23 | (ECIAI39_0170 or YP_002406216.1) or ECIAI39_4733 or ECIAI39_2530 or ECIAI39_2215 or ECIAI39_0414 or ECIAI39_0805 or ECIAI39_2724 or (ECIAI39_0805 or ECIAI39_4802) | -
METALA1c: Hydrolysis of L-methionyl-L-alanine | H2O + L-methionyl-L-alanine <-> L-alanine + L-methionine | cytosol | 3.4.11.23 | (YP_002406216.1 or ECIAI39_0170) or ECIAI39_4733 or ECIAI39_2530 or ECIAI39_2215 or ECIAI39_0414 or ECIAI39_0805 or ECIAI39_2724 or (ECIAI39_0805 or ECIAI39_4802) | -
GLYMET1c: Hydrolysis of Glycyl-L-methionine | Glycyl-L-methionine + H2O <-> Glycine + L-methionine | cytosol | 3.4.11.23 | (YP_002406216.1 or ECIAI39_0170) or ECIAI39_4733 or ECIAI39_2530 or ECIAI39_2215 or ECIAI39_0414 or ECIAI39_0805 or ECIAI39_2724 or (ECIAI39_0805 or ECIAI39_4802) | -
GLYASN1c: Hydrolysis of Glycyl-L-asparagine | Glycyl-L-asparagine + H2O <-> L-asparagine + Glycine | cytosol | 3.4.11.23 | (ECIAI39_0170 or YP_002406216.1) or ECIAI39_4733 or ECIAI39_2530 or ECIAI39_2215 or ECIAI39_0414 or ECIAI39_0805 or ECIAI39_2724 or (ECIAI39_4802 or ECIAI39_0805) | -
GLYASP1c: Hydrolysis of Glycyl-L-aspartate | Glycyl-L-aspartate + H2O <-> L-aspartate + Glycine | cytosol | 3.4.11.23 | (ECIAI39_0170 or YP_002406216.1) or ECIAI39_4733 or ECIAI39_2530 or ECIAI39_2215 or ECIAI39_0414 or ECIAI39_0805 or ECIAI39_2724 or (ECIAI39_0805 or ECIAI39_4802) | -
GLYGLN1c: Hydrolysis of Glycyl-L-glutamine | Glycyl-L-glutamine + H2O <-> L-glutamine + Glycine | cytosol | 3.4.11.23 | (YP_002406216.1 or ECIAI39_0170) or ECIAI39_4733 or ECIAI39_2530 or ECIAI39_2215 or ECIAI39_0414 or ECIAI39_0805 or ECIAI39_2724 or (ECIAI39_4802 or ECIAI39_0805) | -
GLYGLU1c: Hydrolysis of Glycyl-L-glutamate | Glycyl-L-glutamate + H2O <-> L-glutamate + Glycine | cytosol | 3.4.11.23 | (YP_002406216.1 or ECIAI39_0170) or ECIAI39_4733 or ECIAI39_2530 or ECIAI39_2215 or ECIAI39_0414 or ECIAI39_0805 or ECIAI39_2724 or (ECIAI39_4802 or ECIAI39_0805) | -
GLYLEUHYDROc: Hydrolysis of Glycylleucine | Glycylleucine + H2O <-> Glycine + L-leucine | cytosol | 3.4.11.2 | (YP_002406216.1 or ECIAI39_0170) or ECIAI39_4733 or ECIAI39_2530 or ECIAI39_2215 or ECIAI39_0414 or ECIAI39_0805 or ECIAI39_2724 or (ECIAI39_4802 or ECIAI39_0805) | -
GLYPHEHYc: Hydrolysis of Glycylphenylalanine | Glycylphenylalanine + H2O <-> Glycine + L-phenylalanine | cytosol | 3.4.11.2 | (YP_002406216.1 or ECIAI39_0170) or ECIAI39_4733 or ECIAI39_2530 or ECIAI39_2215 or ECIAI39_0414 or ECIAI39_0805 or ECIAI39_2724 or (ECIAI39_4802 or ECIAI39_0805) | -
GLYPROPRO1c: Hydrolysis of Prolylglycine | Glycylproline + H2O <-> Glycine + L-proline | cytosol | 3.4.13.18 | (ECIAI39_0170 or YP_002406216.1) or ECIAI39_4733 or ECIAI39_2530 or ECIAI39_2215 or ECIAI39_0414 or ECIAI39_0805 or ECIAI39_2724 or (ECIAI39_0805 or ECIAI39_4802) | -
GLYTYR1c: Hydrolysis of Glycyl-L-tyrosine | Glycyl-L-tyrosine + H2O <-> Glycine + L-tyrosine | cytosol | 3.4.11.23 | (YP_002406216.1 or ECIAI39_0170) or ECIAI39_4733 or ECIAI39_2530 or ECIAI39_2215 or ECIAI39_0414 or ECIAI39_0805 or ECIAI39_2724 or (ECIAI39_4802 or ECIAI39_0805) | -
AMPTASEGC: Gly-Cys aminopeptidase | Gly-Cys + H2O -> L-cysteine + Glycine | cytosol | - | (YP_002406216.1 or ECIAI39_0170) or ECIAI39_4733 or ECIAI39_2530 or ECIAI39_2215 or ECIAI39_0414 or ECIAI39_0805 or ECIAI39_2724 or (ECIAI39_0805 or ECIAI39_4802) | -